SRR9205688.asm1 (Gibbons-Lab/2021_microbiome_course_data): Transport, ABC system
Organism: an organism or community that the file does not name
4 reactions and 5 genes.
The model file names no subsystems; reactions are grouped by the subsystem or pathway that their identifiers have in BiGG, VMH, KEGG or MetaCyc, so a group may be only a fragment of its pathway.

1. L Alaninylglutamate  LalaLglu  transport via ABC system  periplasm (ALAGLUabcpp)
   L-alanine-L-glutamate [periplasm] + ATP [cytosol] + H2O [cytosol] → L-alanine-L-glutamate [cytosol] + ADP [cytosol] + H+ [cytosol] + Phosphate [cytosol]
   Genes: k141_23_493

2. Carnosine transport via ABC system  periplasm (CARNabcpp)
   ATP [cytosol] + L-Carnosine [periplasm] + H2O [cytosol] → ADP [cytosol] + L-Carnosine [cytosol] + H+ [cytosol] + Phosphate [cytosol]
   Genes: k141_23_493

3. Phenylacetaldehyde transport via ABC system  periplasm (PACALtabcpp)
   ATP [cytosol] + H2O [cytosol] + Phenylacetaldehyde [periplasm] → ADP [cytosol] + H+ [cytosol] + Phenylacetaldehyde [cytosol] + Phosphate [cytosol]
   Genes: k141_12_94

4. Urea transport via ABC system (periplasm) (UREAabcpp)
   ATP [cytosol] + H2O [cytosol] + Urea [periplasm] → ADP [cytosol] + H+ [cytosol] + Phosphate [cytosol] + Urea [cytosol]
   Genes: (k141_12_15 and k141_14_62) or (k141_14_62 and k141_23_88)